# Dioxin degradation - Escherichia coli NA114 (UPEC)
KEGG pathway ena00621
Organism: Escherichia coli NA114 (UPEC) (Prokaryotes > Bacteria > Enterobacteria > Escherichia)
Projected from a reference pathway through KEGG orthologs, so not all of it need apply to this organism.
Class: Metabolism > Xenobiotics biodegradation and metabolism

[Reactions]
* 2-Hydroxy-2,4-pentadienoate => 4-Hydroxy-2-oxopentanoate. 2-Hydroxy-2,4-pentadienoate + H2O <=> 4-Hydroxy-2-oxopentanoate (R02601, EC 4.2.1.80). Catalysed by 2-keto-4-pentenoate hydratase: mhpD (ECNA114_0333).
* 4-Hydroxy-2-oxopentanoate => Pyruvate + Acetaldehyde. Acetaldehyde + Pyruvate <=> 4-Hydroxy-2-oxopentanoate (R00750, EC 4.1.3.39). Catalysed by 4-hydroxy 2-oxovalerate aldolase: mhpE (ECNA114_0335).
* Acetaldehyde => Acetyl-CoA. Acetaldehyde + CoA + NAD+ <=> Acetyl-CoA + NADH + H+ (R00228, EC 1.2.1.10). Catalysed by acetaldehyde dehydrogenase: mhpF (ECNA114_0334).
